Valine, leucine and isoleucine biosynthesis in Fusobacterium mortiferum ATCC 9817
Subsystem of 469616.30 (emmamglass/PATHGENN), a genome-scale metabolic model of Fusobacterium mortiferum ATCC 9817. It holds 13 reactions and 8 genes.
The model file names no subsystems; reactions are grouped by the subsystem or pathway that their identifiers have in BiGG, VMH, KEGG or MetaCyc, so a group may be only a fragment of its pathway.
Identifiers like fmo:C4N19_11220 are KEGG genes, often of other species, which seem to stand in for this genome's matching genes.

- NADP + 2,3-Dihydroxy-isovalerate ⇌ NADPH + H+ + 2-Oxo-3-hydroxyisovalerate in the cytosol. (R)-2,3-Dihydroxy-3-methylbutanoate:NADP+ oxidoreductase (EC 1.1.1.86), encoded by fmo:C4N19_11220.
- (2S)-2-hydroxy-2-methyl-3-oxobutanoate ⇌ 2-Oxo-3-hydroxyisovalerate in the cytosol. (S)-2-Acetolactate methylmutase (EC 1.1.1.86, 5.4.99.3), encoded by fmo:C4N19_11220.
- 2,3-Dihydroxy-3-methylvalerate + NADP ⇌ NADPH + H+ + (R)-3-Hydroxy-3-methyl-2-oxopentanoate in the cytosol. (R)-2,3-Dihydroxy-3-methylpentanoate:NADP+ oxidoreductase (EC 1.1.1.86), encoded by fmo:C4N19_11220.
- 2-Aceto-2-hydroxybutanoate ⇌ (R)-3-Hydroxy-3-methyl-2-oxopentanoate in the cytosol. (S)-2-Aceto-2-hydroxybutanoate:NADP+ oxidoreductase (isomerizing) (EC 1.1.1.86, 5.4.99.3), encoded by fmo:C4N19_11220.
- D-Citramalate ⇌ H2O + Citraconate in the cytosol. (R)-2-Methylmalate Hydro-Lyase (EC 4.2.1.35), encoded by fmo:C4N19_11195 or fmo:C4N19_11200.
- Citraconate + H2O ⇌ D-erythro-3-Methylmalate in the cytosol. 2-methylmaleate hydratase, encoded by fmo:C4N19_11195 or fmo:C4N19_11200.
- 2-Isopropylmalate ⇌ 2-Isopropylmaleate + H2O in the cytosol. Isopropylmalate Isomerase (EC 4.2.1.33), encoded by fmo:C4N19_11195 or fmo:C4N19_11200.
- 3-Isopropylmalate ⇌ H2O + 2-Isopropylmaleate in the cytosol. Isopropylmalate Isomerase (EC 4.2.1.33), encoded by fmo:C4N19_11195 or fmo:C4N19_11200.
- Pyruvate + H+ + 2-Oxobutyrate ⇌ CO2 + 2-Aceto-2-hydroxybutanoate in the cytosol. Acetolactate Synthase (EC 2.2.1.6), encoded by fmo:C4N19_11230 or rub:GBA63_11955 or fhw:RN87_01990.
- 2 Pyruvate + H+ → CO2 + (2S)-2-hydroxy-2-methyl-3-oxobutanoate in the cytosol. (S)-2-acetolactate pyruvate-lyase (carboxylating) (EC 2.2.1.6, 4.1.3.18), encoded by fmo:C4N19_11230 or rub:GBA63_11955 or fhw:RN87_01990.
- (2S)-2-hydroxy-2-methyl-3-oxobutanoate + NADPH + H+ ⇌ (2R)-2,3-dihydroxy-3-methylbutanoate + NADP in the cytosol. (R)-2,3-Dihydroxy-3-methylbutanoate:NADP+ oxidoreductase (isomerizing) (EC 1.1.1.86), encoded by fmo:C4N19_11220.
- (2R)-2,3-dihydroxy-3-methylbutanoate → 3-Methyl-2-oxobutanoate + H2O in the cytosol. (R)-2,3-Dihydroxy-3-methylbutanoate hydro-lyase (EC 4.2.1.9), encoded by fmo:C4N19_11235 or fmo:C4N19_05730.
- 2,3-Dihydroxy-3-methylvalerate → 3MOP + H2O in the cytosol. Dihydroxy-Acid Dehydratase (EC 4.2.1.9), encoded by fmo:C4N19_11235 or fmo:C4N19_05730.